One subsystem of NT5014 (franciscozorrilla/melanie_screen_GEMs), a genome-scale metabolic model of an organism or community that the file does not name: 6 reactions and 3 genes.
The model file names no subsystems; reactions are grouped by the subsystem or pathway that their identifiers have in BiGG, VMH, KEGG or MetaCyc, so a group may be only a fragment of its pathway.

1. Murein D,D-carboxypeptidase (murein5p3p) (periplasm), EC 3.4.16.4
   H2O + Two linked disacharide pentapeptide and tripeptide murein units (uncrosslinked, middle of chain) => D-Alanine + Two linked disacharide tetrapeptide and tripeptide murein units (uncrosslinked, middle of chain)  (periplasm)

2. Murein polymerizing transglycosylase
   2 Undecaprenyl-diphospho-N-acetylmuramoyl-(N-acetylglucosamine)-L-ala-D-glu-meso-2,6-diaminopimeloyl-D-ala-D-ala [cytosol] => 2 H+ [cytosol] + 2 Undecaprenyl diphosphate [cytosol] + Two linked disacharide pentapeptide murein units (uncrosslinked, middle of chain) [periplasm]
   Genes: NZ_DS499577_1_776 or NZ_DS499580_1_354

3. Murein crosslinking transpeptidase 1A:(A2pm->D-ala) (periplasm)
   Two linked disacharide pentapeptide murein units (uncrosslinked, middle of chain) => D-Alanine + Two disacharide linked murein units, pentapeptide crosslinked tetrapeptide (A2pm->D-ala) (middle of chain)  (periplasm)
   Genes: NZ_DS499581_1_49

4. Murein D,D-carboxypeptidase (murein5px4p) (periplasm), EC 3.4.16.4
   H2O + Two disacharide linked murein units, pentapeptide crosslinked tetrapeptide (A2pm->D-ala) (middle of chain) => D-Alanine + Two disacharide linked murein units, tetrapeptide corsslinked tetrapeptide (A2pm->D-ala) (middle of chain)  (periplasm)

5. Murein crosslinking transpeptidase 1B:(A2pm->A2pm) (periplasm)
   Two linked disacharide pentapeptide murein units (uncrosslinked, middle of chain) => D-Alanyl-D-alanine + Two disacharide linked murein units, pentapeptide corsslinked tripeptide (A2pm->A2pm) (middle of chain)  (periplasm)
   Genes: NZ_DS499581_1_49

6. Murein L,D-carboxypeptidase (murein5px3p) (periplasm), EC 3.4.17.13
   H2O + Two disacharide linked murein units, pentapeptide corsslinked tripeptide (A2pm->A2pm) (middle of chain) => D-Alanyl-D-alanine + Two disacharide linked murein units, tripeptide crosslinked tripeptide (A2pm->A2pm) (middle of chain)  (periplasm)

Genes: NZ_DS499581_1_49, NZ_DS499577_1_776, NZ_DS499580_1_354

Subsystem: Murein Biosynthesis